Path2Models BMID000000140535: Galactose metabolism
Organism: Thermotoga maritima (strain ATCC 43589 / MSB8 / DSM 3109 / JCM 10099)
25 reactions and 21 genes.
The model assigns no subsystems; reactions are grouped by the KEGG pathway of their KEGG reaction, so a group may be only a fragment of its pathway. Arrows are two-way because the pipeline did not curate directions.

1. ATP:alpha-D-glucose 6-phosphotransferase (MNXR14890_i), EC 2.7.1.1, 2.7.1.2
   H(+) + alpha-D-glucose 6-phosphate(2-) + ADP <-> ATP + alpha-D-glucose  (intracellular)
   Genes: TM1469
   KEGG R01786

2. Lactose galactohydrolase (MNXR35625_i), EC 3.2.1.108, 3.2.1.23
   H2O + lactose <-> D-galactopyranose + alpha-D-glucose  (intracellular)
   Genes: TM1193
   KEGG R01678, R06098

3. alpha-D-Glucose 6-phosphate phosphohydrolase (MNXR14892_i), EC 3.1.3.9
   H2O + alpha-D-glucose 6-phosphate(2-) <-> phosphate + alpha-D-glucose  (intracellular)
   Genes: TM1469
   KEGG R01788

4. R03634 (MNXR35877_i), EC 3.2.1.22
   raffinose + D-galactopyranose <-> stachyose + H2O  (intracellular)
   Genes: TM1068 or TM1192 or TM1834
   KEGG R03634, R06152

5. Stachyose fructohydrolase (MNXR59507_i), EC 3.2.1.26
   stachyose + H2O <-> beta-D-fructofuranose + manninotriose  (intracellular)
   Genes: TM1414
   KEGG R03635, R06101

6. R05549 (MNXR59878_i), EC 3.2.1.22
   melibiose + D-galactopyranose <-> manninotriose + H2O  (intracellular)
   Genes: TM1068 or TM1192 or TM1834
   KEGG R05549, R06096

7. sucrose glucohydrolase (MNXR55928_i), EC 3.2.1.10, 3.2.1.20, 3.2.1.26, 3.2.1.48
   sucrose + H2O <-> beta-D-fructofuranose + D-glucopyranose  (intracellular)
   Genes: TM0434 or TM0752
   KEGG R00801, R06087

8. Raffinose fructohydrolase (MNXR55876_i), EC 3.2.1.26
   H2O + raffinose <-> melibiose + beta-D-fructofuranose  (intracellular)
   Genes: TM1414
   KEGG R02410, R06100

9. melibiose galactohydrolase (MNXR31035_i), EC 3.2.1.20, 3.2.1.22
   melibiose + H2O <-> D-glucopyranose + D-galactopyranose  (intracellular)
   Genes: TM1068 or TM1192 or TM1834
   KEGG R01101, R06091

10. Raffinose galactohydrolase (MNXR32322_i), EC 3.2.1.22
   H2O + raffinose <-> sucrose + D-galactopyranose  (intracellular)
   Genes: TM1068 or TM1192 or TM1834
   KEGG R01103, R06070

11. Galactosylglycerol galactohydrolase (MNXR31560_i), EC 3.2.1.22
   H2O + 3-beta-D-galactosyl-sn-glycerol <-> alditol + D-galactopyranose  (intracellular)
   Genes: TM1068 or TM1192 or TM1834
   KEGG R01104

12. Epimelibiose galactohydrolase (MNXR31168_i), EC 3.2.1.22
   H2O + Epimelibiose <-> D-mannopyranose + D-galactopyranose  (intracellular)
   Genes: TM1068 or TM1192 or TM1834
   KEGG R01329, R06142

13. Melibiitol galactohydrolase (MNXR55703_i), EC 3.2.1.22
   H2O + 1-O-β-D-glucopyranosyl-D-mannitol <-> D-glucitol + D-galactopyranose  (intracellular)
   Genes: TM1068 or TM1192 or TM1834
   KEGG R02926

14. 3-O-alpha-D-Galactosyl-1D-myo-inositol galactohydrolase (MNXR31508_i), EC 3.2.1.22
   H2O + alpha-D-galactosyl-(1->3)-1D-myo-inositol <-> myo-inositol + D-galactopyranose  (intracellular)
   Genes: TM1068 or TM1192 or TM1834
   KEGG R01194, R06093

15. ATP:D-galactose 1-phosphotransferase (MNXR32659_i), EC 2.7.1.6
   H(+) + alpha-D-galactose 1-phosphate(2-) + ADP <-> ATP + D-galactopyranose  (intracellular)
   Genes: TM1190
   KEGG R01092

16. Galactan galactohydrolase (MNXR59222_i), EC 3.2.1.23
   H2O + galactan <-> galactan + D-galactopyranose  (intracellular)
   Genes: TM0310 or TM1193 or TM1195
   KEGG R01105, R06202

17. ATP:D-tagatose-6-phosphate 1-phosphotransferase (MNXR4173_i), EC 2.7.1.11, 2.7.1.144, 2.7.1.145, 2.7.1.56
   H(+) + D-tagatose 1,6-bisphosphate + ADP <-> ATP + D-tagatofuranose 6-phosphate(2-)  (intracellular)
   Genes: TM0209 or TM0289
   KEGG R03236

18. CTP:D-Tagatose 6-phosphate 1-phosphotransferase (MNXR59463_i), EC 2.7.1.11
   2 H(+) + D-tagatose 1,6-bisphosphate + CDP <-> CTP(3-) + D-tagatofuranose 6-phosphate(2-)  (intracellular)
   Genes: TM0209 or TM0289
   KEGG R03237

19. UTP:D-Tagatose 6-phosphate 1-phosphotransferase (MNXR59464_i), EC 2.7.1.11
   2 H(+) + D-tagatose 1,6-bisphosphate + UDP <-> UTP (3-) + D-tagatofuranose 6-phosphate(2-)  (intracellular)
   Genes: TM0209 or TM0289
   KEGG R03238

20. ITP:D-Tagatose 6-phosphate 1-phosphotransferase (MNXR59465_i), EC 2.7.1.11
   2 H(+) + D-tagatose 1,6-bisphosphate + IDP <-> ITP(3-) + D-tagatofuranose 6-phosphate(2-)  (intracellular)
   Genes: TM0209 or TM0289
   KEGG R03239

21. UTP:alpha-D-galactose-1-phosphate uridylyltransferase (MNXR55540_i), EC 2.7.7.10
   H(+) + diphosphate(3-) + UDP-alpha-D-galactose <-> H(+) + UTP (3-) + alpha-D-galactose 1-phosphate(2-)  (intracellular)
   Genes: TM0896 or TM1191 or MetaCyc_GC6P_926_MONOMER or MetaCyc_GC6P_1221_MONOMER
   KEGG R00502

22. UDP-glucose:alpha-D-galactose-1-phosphate uridylyltransferase (MNXR56013_i), EC 2.7.7.12
   alpha-D-galactose 1-phosphate(2-) + UDP-D-glucose(2-) <-> alpha-D-glucose 1-phosphate(2-) + UDP-alpha-D-galactose  (intracellular)
   Genes: TM0896 or TM1191 or MetaCyc_GC6P_926_MONOMER or MetaCyc_GC6P_1221_MONOMER
   KEGG R00955

23. alpha-D-Glucose 1-phosphate 1,6-phosphomutase (MNXR34277_i), EC 5.4.2.10, 5.4.2.2, 5.4.2.5, 5.4.2.6, 5.4.2.8
   alpha-D-glucose 6-phosphate(2-) <-> alpha-D-glucose 1-phosphate(2-)  (intracellular)
   Genes: MetaCyc_GC6P_796_MONOMER
   KEGG R00959

24. UDP-glucose 4-epimerase (MNXR55998_i), EC 5.1.3.2
   UDP-D-glucose(2-) <-> UDP-alpha-D-galactose  (intracellular)
   Genes: TM0509 or MetaCyc_GC6P_533_MONOMER
   KEGG R00291

25. N-acetyl-D-galactosamine 6-phosphate amidohydrolase (MNXR59797_i), EC 3.5.1.25
   H2O + N-acetyl-D-galactosamine 6-phosphate <-> acetate + D-galactosamine 6-phosphate  (intracellular)
   Genes: MetaCyc_GC6P_841_MONOMER
   KEGG R05168

Genes: TM1469, TM1068, TM1192, TM1834, TM0209, TM0289, TM1414, TM0434, TM0752, TM1193, TM0509, MetaCyc_GC6P_533_MONOMER, TM0896, TM1191, MetaCyc_GC6P_926_MONOMER, MetaCyc_GC6P_1221_MONOMER, TM1190, TM0310, TM1195, MetaCyc_GC6P_841_MONOMER, MetaCyc_GC6P_796_MONOMER